Cardiolipin Biosynthesis CL(22:5(4Z,7Z,10Z,13Z,16Z)/14:0/20:4(5Z,8Z,11Z,14Z)/18:0) (SMP0229673)

Organism: Homo sapiens
Category: Metabolite Pathway / Metabolic

Reactions among these elements:
1. Dihydroxyacetone phosphate + NADH => Glycerol 3-phosphate + NAD; catalyst: Glycerol-3-phosphate dehydrogenase [NAD(+)], cytoplasmic (GPD1)
2. Osbondoyl-CoA + Glycerol 3-phosphate => Coenzyme A + LysoPA(22:5(4Z,7Z,10Z,13Z,16Z)/0:0); catalyst: Glycerol-3-phosphate acyltransferase (GPAM)

Proteins:
Glycerol-3-phosphate dehydrogenase [NAD(+)], cytoplasmic (GPD1, P21695); 1-Acyl-sn-glycerol-3-phosphate acyltransferase epsilon (AGPAT5, Q9NUQ2); Phosphatidate cytidylyltransferase 2 (CDS2, O95674); CDP-diacylglycerol--glycerol-3-phosphate 3-phosphatidyltransferase, mitochondrial (PGS1, Q32NB8); Phosphatidylglycerophosphatase and protein-tyrosine phosphatase 1 (PTPMT1, Q8WUK0); Cardiolipin synthase (CRLS1, Q9UJA2); Glycerol-3-phosphate acyltransferase

Genes in the diagram:
GPAM

Metabolites:
CDP-DG(20:4(5Z,8Z,11Z,14Z)/18:0); Coenzyme A; Cytidine monophosphate; Cytidine triphosphate; Dihydroxyacetone phosphate; Glycerol 3-phosphate; Hydrogen Ion; LysoPA(22:5(4Z,7Z,10Z,13Z,16Z)/0:0); NAD; NADH; Osbondoyl-CoA; PA(22:5(4Z,7Z,10Z,13Z,16Z)/14:0); PG(16:0/16:0); Phosphate; Pyrophosphate; Tetradecanoyl-CoA ; Water

Summary:
Cardiolipin (CL) is an important component of the inner mitochondrial membrane where it constitutes about 20% of the total lipid composition. It is essential for the optimal function of numerous enzymes that are involved in mitochondrial energy metabolism (Wikipedia). Cardiolipin biosynthesis occurs mainly in the mitochondria, but there also exists an alternative synthesis route for CDP-diacylglycerol that takes place in the endoplasmic reticulum. This second route may supplement this pathway. All membrane-localized enzymes are coloured dark green in the image. First, dihydroxyacetone phosphate (or glycerone phosphate) from glycolysis is used by the cytosolic enzyme glycerol-3-phosphate dehydrogenase [NAD(+)] to synthesize sn-glycerol 3-phosphate. Second, the mitochondrial outer membrane enzyme glycerol-3-phosphate acyltransferase esterifies an acyl-group to the sn-1 position of sn-glycerol 3-phosphate to form 1-acyl-sn-glycerol 3-phosphate (lysophosphatidic acid or LPA). Third, the enzyme 1-acyl-sn-glycerol-3-phosphate acyltransferase converts LPA into phosphatidic acid (PA or 1,2-diacyl-sn-glycerol 3-phosphate) by esterifying an acyl-group to the sn-2 position of the glycerol backbone. PA is then transferred to the inner mitochondrial membrane to continue cardiolipin synthesis. Fourth, magnesium-dependent phosphatidate cytidylyltransferase catalyzes the conversion of PA into CDP-diacylglycerol. Fifth, CDP-diacylglycerol--glycerol-3-phosphate 3-phosphatidyltransferase synthesizes phosphatidylglycerophosphate (PGP). Sixth, phosphatidylglycerophosphatase and protein-tyrosine phosphatase dephosphorylates PGP to form phosphatidylglycerol (PG). Last, cardiolipin synthase catalyzes the synthesis of cardiolipin by transferring a phosphatidyl group from a second CDP-diacylglycerol to PG. It requires a divalent metal cation cofactor.

References:
PMID 16678169, PMID 21173190, PMID 22409430, PMID 18238778, PMID 16460752, PMID 24549054, PMID 7772607, PMID 14702039, PMID 17974005